One subsystem of blankName (saracardoso/Metabolic_Models), a genome-scale metabolic model of Homo sapiens: 17 reactions and 27 genes.

reaction | equation | compartment | EC | gene rule | PMID
MAR00454 | ATP + glyceraldehyde => ADP + GAP + H+ | cytosol | 2.7.1.28 | - | 12125098 Closed in the default model.
MAR04315 | D-glucitol + NAD+ <=> fructose + H+ + NADH | cytosol | 1.1.1.14 | SORD | -
MAR04319 | ATP + fructose => ADP + fructose-6-phosphate + H+ | cytosol | 2.7.1.1 | HKDC1 or HK1 or HK2 or HK3 | 16906315, 7061426, 7150652, 8717435 Closed in the default model.
MAR04297 | ATP + fructose-6-phosphate => ADP + fructose-2,6-bisphosphate + H+ | cytosol | 2.7.1.105 | PFKFB4 or PFKFB2 or PFKFB1 or PFKFB3 | 7506254, 7688733 Closed in the default model.
MAR04706 | fructose-2,6-bisphosphate + H2O => fructose-6-phosphate + Pi | cytosol | 3.1.3.46, 3.1.3.11 | TIGAR or DLX4 or PFKFB4 or PFKFB2 or PFKFB1 or PFKFB3 | 11245921, 12379646, 15170386, 15581487, 16316985, 2837207 Closed in the default model.
MAR04383 | fructose-6-phosphate <=> mannose-6-phosphate | cytosol | 5.3.1.8 | MPI | 10571009, 12231825, 15033941, 2085314, 7702210, 8381960
MAR04385 | mannose-6-phosphate => mannose-1-phosphate | cytosol | 5.4.2.8 | POLR3H or PMM1 or PMM2 | 10593562, 12889654, 15361947
MAR04386 | GDP + H+ + mannose-1-phosphate => GDP-mannose + Pi | cytosol | 2.7.7.22, 2.7.7.13 | GMPPA or RNF123 or GMPPB or AMIGO3 | 13876695
MAR04399 | GDP-mannose => GDP-4-dehydro-6-deoxy-D-mannose + H2O | cytosol | 4.2.1.47 | GMDS | 9893952
MAR04400 | GDP-4-dehydro-6-deoxy-D-mannose + H+ + NADH => GDP-L-fucose + NAD+ | cytosol | 1.1.1.271 | GFUS | 10410995, 2428310, 9603974
MAR04401 | GDP-L-fucose + PPi <=> GTP + H+ + L-fucose-1-phosphate | cytosol | 2.7.7.30 | TNNI3K or FPGT or FPGT-TNNI3K | 5646162, 6251080
MAR04402 | 6-deoxy-L-galactose + ATP <=> ADP + H+ + L-fucose-1-phosphate | cytosol | 2.7.1.52 | FCSK | 12056818, 12413479
MAR08768 | GDP-4-dehydro-6-deoxy-D-mannose + H+ + NADPH => GDP-L-fucose + NADP+ | cytosol | 1.1.1.271 | GFUS | - Closed in the default model.
MAR04387 | GTP + H+ + mannose-1-phosphate => GDP-mannose + PPi | cytosol | 2.7.7.13 | GMPPA or GMPPB or AMIGO3 | 10025667, 8549746, 9451026 Closed in the default model.
MAR04316 | D-glucitol + NADP+ <=> glucose + H+ + NADPH | cytosol | 1.1.1.21 | AKR1B1 or AKR1B10 | -
MAR04490 | ATP + mannose => ADP + H+ + mannose-6-phosphate | cytosol | 2.7.1.1 | HKDC1 or HK1 or HK2 or HK3 | 16906315, 7061426, 7150652, 8717435 Closed in the default model.
Aldehyde Reductase | D-glucitol + NAD+ => glucose + H+ + NADH | cytosol | 1.1.1.21 | - | 9537432 Closed in the default model.

Subsystem: Fructose and mannose metabolism